One subsystem of CAG-269_sp904419495 (ParkinsonLab/Chicken_microbiome), a genome-scale metabolic model of an organism or community that the file does not name: 14 reactions and 7 genes.

- 2-Phospho-D-glycerate <=> H2O + Phosphoenolpyruvate in the cytosol. 2-phospho-D-glycerate hydro-lyase (phosphoenolpyruvate-forming) (EC 4.2.1.11), encoded by k141_881_3271_4509.
- D-glucose-6-phosphate <=> D-fructose-6-phosphate in the cytosol. D-glucose-6-phosphate aldose-ketose-isomerase (EC 5.3.1.9), encoded by k141_591_2276_3577.
- beta-D-Glucose 6-phosphate <=> D-fructose-6-phosphate in the cytosol. beta-D-Glucose 6-phosphate ketol-isomerase (EC 5.3.1.9), encoded by k141_591_2276_3577.
- D-fructose-1,6-bisphosphate <=> Glycerone-phosphate + Glyceraldehyde3-phosphate in the cytosol. D-fructose-1,6-bisphosphate D-glyceraldehyde-3-phosphate-lyase (glycerone-phosphate-forming) (EC 4.1.2.13, 4.1.2.7), encoded by k141_414_7794_8714.
- Glyceraldehyde3-phosphate <=> Glycerone-phosphate in the cytosol. D-glyceraldehyde-3-phosphate aldose-ketose-isomerase (EC 5.3.1.1), encoded by k141_973_13591_14334.
- Sedoheptulose 1,7-bisphosphate <=> Glycerone-phosphate + D-Erythrose4-phosphate in the cytosol. Sedoheptulose 1,7-bisphosphate D-glyceraldehyde-3-phosphate-lyase (EC 4.1.2.13, 4.1.2.7), encoded by k141_414_7794_8714.
- D-fructose-1-phosphate <=> Glycerone-phosphate + D-Glyceraldehyde in the cytosol. D-Fructose 1-phosphate D-glyceraldehyde-3-phosphate-lyase (EC 4.1.2.13, 4.1.2.7), encoded by k141_414_7794_8714.
- 1,6-di-O-phosphonato-beta-D-fructofuranose <=> Glycerone-phosphate + Glyceraldehyde3-phosphate in the cytosol. beta-D-fructose-1,6-bisphosphate D-glyceraldehyde-3-phosphate-lyase (glycerone-phosphate-forming) (EC 4.1.2.13, 4.1.2.7), encoded by k141_414_7794_8714.
- Phosphate + NAD + Glyceraldehyde3-phosphate <=> H+ + NADH + 1,3-Bisphospho-D-glycerate in the cytosol. D-Glyceraldehyde-3-phosphate:NAD+ oxidoreductase(phosphorylating) (EC 1.2.1.12), encoded by k141_973_7904_8875.
- ATP + 3-Phosphoglycerate <=> ADP + 1,3-Bisphospho-D-glycerate in the cytosol. ATP:3-phospho-D-glycerate 1-phosphotransferase (EC 2.7.2.3), encoded by k141_973_11370_12551.
- 2-Phospho-D-glycerate <=> 3-Phosphoglycerate in the cytosol. 2-Phospho-D-glycerate 2,3-phosphomutase (EC 5.4.2.12), encoded by k141_973_14379_15908.
- D-glucose-6-phosphate <=> beta-D-Glucose 6-phosphate in the cytosol. alpha-D-Glucose 6-phosphate ketol-isomerase (EC 5.3.1.9), encoded by k141_591_2276_3577.
- 3-Phospho-D-erythronate <=> H2O + Phosphoenol-4-deoxy-3-tetrulosonate in the cytosol. 3-Phospho-D-erythronate hydro-lyase (EC 4.2.1.11), encoded by k141_881_3271_4509.
- 6-O-phosphonato-alpha-D-glucopyranose <=> 6-O-phosphonato-beta-D-fructofuranose in the cytosol. alpha-D-Glucose 6-phosphate ketol-isomerase (EC 5.3.1.9), encoded by k141_591_2276_3577.

Subsystem: gluconeogenesis I